GCA_014131695.1 (dienerlab/2026_strain_course): EXC-STARCH-N27
Organism: an organism or community that the file does not name
10 reactions and 10 genes.

reaction | equation | compartment | EC | gene rule | PMID
ATP phosphohydrolase (protein-secreting) | H2O + ATP -> Phosphate + H+ + ADP | cytosol | 7.1.2.2 | CP036346_1_124 or CP036346_1_2449 or CP036346_1_1188 or CP036346_1_1815 or CP036346_1_2146 | -
alpha-amylase | Starch <-> Dextrin | cytosol | 3.2.1.1 | CP036346_1_2219 or CP036346_1_2585 or CP036346_1_2895 or CP036346_1_684 | -
Pullulanase (exo, acting on n27-Starch with 3 alpha1-4 bonds) | 3 H2O + starch (n=27, 3xalpha1-6, 23xalpha1-4)-e0 -> 2 Amylotriose + Maltotridecaose-e0 + Maltooctaose-e0 | extracellular space | 3.2.1.41 | CP036346_1_2133 | -
ATP phosphohydrolase (disaccharide-importing) | H2O [cytosol] + ATP [cytosol] + Amylotriose [extracellular space] -> Phosphate [cytosol] + H+ [cytosol] + ADP [cytosol] + Amylotriose [cytosol] | several | 7.5.2.1 | CP036346_1_1815 or CP036346_1_2146 | -
alpha or beta glcosidase (acting on maltooctaose) | 3 H2O + Maltooctaose-e0 -> 4 Maltose | extracellular space | 3.2.1.1 | CP036346_1_2219 or CP036346_1_2585 or CP036346_1_2895 or CP036346_1_684 | -
Maltose-ABC transport | H2O [cytosol] + ATP [cytosol] + Maltose [extracellular space] -> Phosphate [cytosol] + H+ [cytosol] + Maltose [cytosol] + ADP [cytosol] | several | 3.6.3.18, 3.6.3.19, 3.A.1.1.- | CP036346_1_1815 or CP036346_1_2146 | -
alpha or beta glcosidase (acting on maltotridecaose) | Maltotridecaose-e0 + 6 H2O -> D-Glucose + 6 Maltose | extracellular space | 3.2.1.1 | CP036346_1_2219 or CP036346_1_2585 or CP036346_1_2895 or CP036346_1_684 | -
Pullulanase (exo, acting on n19-Starch with 3 alpha1-4 bonds) | 3 H2O + starch (n=19, 3xalpha1-6, 15xalpha1-4)-e0 -> 2 D-Glucose + Maltohexaose-e0 + Maltoundecaose-e0 | extracellular space | 3.2.1.41 | CP036346_1_2133 | -
alpha or beta glcosidase (acting on maltoundecaose) | 5 H2O + Maltoundecaose-e0 -> D-Glucose + 5 Maltose | extracellular space | 3.2.1.1 | CP036346_1_2219 or CP036346_1_2585 or CP036346_1_2895 or CP036346_1_684 | -
alpha or beta glcosidase (acting on maltohexose) | 2 H2O + Maltohexaose-e0 -> 3 Maltose | extracellular space | 3.2.1.1 | CP036346_1_2219 or CP036346_1_2585 or CP036346_1_2895 or CP036346_1_684 | -